biotin biosynthesis I in an organism or community that the file does not name
Subsystem of unknown_taxon_SEED_model (freiburgermsu/CommScores), a genome-scale metabolic model of an organism or community that the file does not name. It holds 10 reactions and 25 genes.
The model file names no subsystems; reactions are grouped by the subsystem or pathway that their identifiers have in BiGG, VMH, KEGG or MetaCyc, so a group may be only a fragment of its pathway.

1. rxn41452_c0, EC 2.1.1.197
   S-Adenosyl-L-methionine + Malonyl-acyl-carrierprotein- <=> S-Adenosyl-homocysteine + Malonyl-acp-methyl-ester  (cytosol)
   Genes: SF1_S9_assembly.RAST.CDS.4909 or SF1_S9_assembly.RAST.CDS.4909_mRNA

2. 3 oxo glutaryl acp methyl ester synthase (rxn47768_c0)
   Malonyl-acyl-carrierprotein- + Malonyl-acp-methyl-ester <=> CO2 + ACP + 3-Ketoglutaryl-ACP-methyl-ester  (cytosol)
   Genes: (SF1_S9_assembly.RAST.CDS.2123 or SF1_S9_assembly.RAST.CDS.2123_mRNA) or (SF1_S9_assembly.RAST.CDS.2274 or SF1_S9_assembly.RAST.CDS.2274_mRNA or SF1_S9_assembly.RAST.CDS.328 or SF1_S9_assembly.RAST.CDS.328_mRNA or SF1_S9_assembly.RAST.CDS.4076 or SF1_S9_assembly.RAST.CDS.4076_mRNA or SF1_S9_assembly.RAST.CDS.5038 or SF1_S9_assembly.RAST.CDS.5038_mRNA or SF1_S9_assembly.RAST.CDS.531 or SF1_S9_assembly.RAST.CDS.531_mRNA or SF1_S9_assembly.RAST.CDS.584 or SF1_S9_assembly.RAST.CDS.584_mRNA) or SF1_S9_assembly.RAST.CDS.4965

3. 3-oxo-glutaryl-[acp] methyl ester reductase (rxn21857_c0), EC 1.1.1.100
   NADPH + H+ + 3-Ketoglutaryl-ACP-methyl-ester <=> NADP + 3-Hydroxyglutaryl-ACP-methyl-ester  (cytosol)
   Genes: SF1_S9_assembly.RAST.CDS.529

4. RXN-11477 (rxn21858_c0), EC 4.2.1.59
   3-Hydroxyglutaryl-ACP-methyl-ester => H2O + Enoylglutaryl-ACP-methyl-esters  (cytosol)
   Genes: SF1_S9_assembly.RAST.CDS.5078 or SF1_S9_assembly.RAST.CDS.5078_mRNA or SF1_S9_assembly.RAST.CDS.581 or SF1_S9_assembly.RAST.CDS.581_mRNA

5. RXN-11478 (rxn21859_c0), EC 1.3.1.10
   NADPH + H+ + Enoylglutaryl-ACP-methyl-esters <=> NADP + Glutaryl-ACP-methyl-esters  (cytosol)
   Genes: SF1_S9_assembly.RAST.CDS.4297

6. RXN-11479 (rxn21860_c0), EC 2.3.1.41
   Malonyl-acyl-carrierprotein- + Glutaryl-ACP-methyl-esters => CO2 + ACP + 3-Ketopimeloyl-ACP-methyl-esters  (cytosol)
   Genes: SF1_S9_assembly.RAST.CDS.2123 or SF1_S9_assembly.RAST.CDS.2123_mRNA

7. 3-oxo-pimeloyl-[acp] methyl ester reductase (rxn21861_c0), EC 1.1.1.100
   NADPH + H+ + 3-Ketopimeloyl-ACP-methyl-esters <=> NADP + 3-hydroxypimeloyl-ACP-methyl-esters  (cytosol)
   Genes: SF1_S9_assembly.RAST.CDS.529

8. RXN-11481 (rxn21862_c0), EC 4.2.1.59
   3-hydroxypimeloyl-ACP-methyl-esters => H2O + Enoylpimeloyl-ACP-methyl-esters  (cytosol)
   Genes: SF1_S9_assembly.RAST.CDS.5078 or SF1_S9_assembly.RAST.CDS.5078_mRNA or SF1_S9_assembly.RAST.CDS.581 or SF1_S9_assembly.RAST.CDS.581_mRNA

9. RXN-11482 (rxn21863_c0), EC 1.3.1.10
   NADPH + H+ + Enoylpimeloyl-ACP-methyl-esters <=> NADP + O-[S-(6-methoxycarbonylhexanoyl)pantetheine-4'-phosphoryl]-L-serine(1-) residue  (cytosol)
   Genes: SF1_S9_assembly.RAST.CDS.4297

10. biotin synthase (rxn17731_c0), EC 2.8.1.6
   2 S-Adenosyl-L-methionine + L-Cysteine + Dethiobiotin => L-Alanine + 2 L-Methionine + BIOT + 2 5'-Deoxyadenosine  (cytosol)
   Genes: SF1_S9_assembly.RAST.CDS.4907 or SF1_S9_assembly.RAST.CDS.4907_mRNA

Genes: SF1_S9_assembly.RAST.CDS.529, SF1_S9_assembly.RAST.CDS.2123, SF1_S9_assembly.RAST.CDS.2123_mRNA, SF1_S9_assembly.RAST.CDS.2274, SF1_S9_assembly.RAST.CDS.2274_mRNA, SF1_S9_assembly.RAST.CDS.328, SF1_S9_assembly.RAST.CDS.328_mRNA, SF1_S9_assembly.RAST.CDS.4076, SF1_S9_assembly.RAST.CDS.4076_mRNA, SF1_S9_assembly.RAST.CDS.5038, SF1_S9_assembly.RAST.CDS.5038_mRNA, SF1_S9_assembly.RAST.CDS.531, SF1_S9_assembly.RAST.CDS.531_mRNA, SF1_S9_assembly.RAST.CDS.584, SF1_S9_assembly.RAST.CDS.584_mRNA, SF1_S9_assembly.RAST.CDS.4965, SF1_S9_assembly.RAST.CDS.5078, SF1_S9_assembly.RAST.CDS.5078_mRNA, SF1_S9_assembly.RAST.CDS.581, SF1_S9_assembly.RAST.CDS.581_mRNA, SF1_S9_assembly.RAST.CDS.4909, SF1_S9_assembly.RAST.CDS.4909_mRNA, SF1_S9_assembly.RAST.CDS.4297, SF1_S9_assembly.RAST.CDS.4907, SF1_S9_assembly.RAST.CDS.4907_mRNA